A KEGG organism pathway
Organism: Asticcacaulis sp. MM231 (Prokaryotes > Bacteria > Alphaproteobacteria > Asticcacaulis)
Projected from a reference pathway through KEGG orthologs, so not all of it need apply to this organism.
Only part of this genome's gene assignments is listed here.

Reactions
Succinate + Quinone => Fumarate + Hydroquinone. Quinone + Succinate <=> Hydroquinone + Fumarate (R02164, EC 1.3.5.1). Catalysed by succinate dehydrogenase flavoprotein subunit: sdhA (MMA231_00294); succinate dehydrogenase iron-sulfur subunit: sdhB (MMA231_00295).
Ubiquinone + NADH + H+ => Ubiquinol + NAD+. Ubiquinone + NADH + H+ + 4 H+ <=> Ubiquinol + NAD+ + 4 H+ (R11945, EC 7.1.1.2). Catalysed by NADH-quinone oxidoreductase subunit A: ndhC (MMA231_01866); NADH-quinone oxidoreductase subunit B: nuoB (MMA231_01867); NADH-quinone oxidoreductase subunit C: nqo5 (MMA231_01868); NADH-quinone oxidoreductase subunit D: nuoD (MMA231_01869); NADH-quinone oxidoreductase subunit E: nqo2 (MMA231_01871); NADH-quinone oxidoreductase subunit F: nqo1 (MMA231_01872); NADH-quinone oxidoreductase subunit G: nqo3 (MMA231_01874); NADH-quinone oxidoreductase subunit H: nuoH (MMA231_01875); NADH-quinone oxidoreductase subunit I: nuoI (MMA231_01876); NADH-quinone oxidoreductase subunit J: nuoJ (MMA231_01877); NADH-quinone oxidoreductase subunit K: nuoK (MMA231_01878); NADH-quinone oxidoreductase subunit L: nuoL (MMA231_01879); NADH-quinone oxidoreductase subunit M: nuoM (MMA231_01880); NADH-quinone oxidoreductase subunit N: nuoN (MMA231_01881).

Other genes on the map
fixN (MMA231_03913): cytochrome c oxidase cbb3-type subunit I [K00404; EC 7.1.1.9]
fixP (MMA231_03910): cytochrome c oxidase cbb3-type subunit III [K00406]
petA (MMA231_02362): ubiquinol-cytochrome c reductase iron-sulfur subunit [K00411; EC 7.1.1.8]
fbcH_2 (MMA231_02361): ubiquinol-cytochrome c reductase cytochrome b subunit [K00412]
fbcH_1 (MMA231_02360): ubiquinol-cytochrome c reductase cytochrome c1 subunit [K00413]
cydA (MMA231_02714): cytochrome bd ubiquinol oxidase subunit I [K00425; EC 7.1.1.7]
cydB (MMA231_02713): cytochrome bd ubiquinol oxidase subunit II [K00426; EC 7.1.1.7]
ppk (MMA231_01795): polyphosphate kinase [K00937; EC 2.7.4.1]
ppa (MMA231_00903): inorganic pyrophosphatase [K01507; EC 3.6.1.1]
atpB (MMA231_02390): F-type H+-transporting ATPase subunit a [K02108]
atpF_1 (MMA231_02392): F-type H+-transporting ATPase subunit b [K02109]
atpF_2 (MMA231_02393): F-type H+-transporting ATPase subunit b [K02109]
atpH_1 (MMA231_02391): F-type H+-transporting ATPase subunit c [K02110]
atpA (MMA231_03410): F-type H+/Na+-transporting ATPase subunit alpha [K02111; EC 7.1.2.2, 7.2.2.1]
atpD (MMA231_03408): F-type H+/Na+-transporting ATPase subunit beta [K02112; EC 7.1.2.2, 7.2.2.1]
atpH_2 (MMA231_03411): F-type H+-transporting ATPase subunit delta [K02113]
atpC (MMA231_03407): F-type H+-transporting ATPase subunit epsilon [K02114]
atpG (MMA231_03409): F-type H+-transporting ATPase subunit gamma [K02115]
ctaB (MMA231_02212): heme o synthase [K02257; EC 2.5.1.141]
ctaG (MMA231_02210): cytochrome c oxidase assembly protein subunit 11 [K02258]
ctaA (MMA231_02005): heme a synthase [K02259; EC 1.17.99.9]
ctaD (MMA231_02213): cytochrome c oxidase subunit I [K02274; EC 7.1.1.9]
ctaE (MMA231_02209): cytochrome c oxidase subunit III [K02276; EC 7.1.1.9]
cyoB (MMA231_03544): cytochrome o ubiquinol oxidase subunit I [K02298; EC 7.1.1.3]
cyoC (MMA231_03545): cytochrome o ubiquinol oxidase subunit III [K02299]
MMA231_03546: hypothetical protein [K02300]

Name of this pathway: Oxidative phosphorylation - Asticcacaulis sp. MM231
KEGG pathway astm00190
Class: Metabolism > Energy metabolism

Modules complete in this genome
Cytochrome c oxidase, cbb3-type (M00156)
NADH:quinone oxidoreductase, prokaryotes (M00144)
Succinate dehydrogenase, prokaryotes (M00149)
Cytochrome bc1 complex respiratory unit (M00151)
Cytochrome c oxidase, prokaryotes (M00155)
F-type ATPase, prokaryotes and chloroplasts (M00157)
